# Fatty acid degradation - Undibacterium sp. YM2
KEGG pathway uny00071
Organism: Undibacterium sp. YM2 (Prokaryotes > Bacteria > Betaproteobacteria > Undibacterium)
Derived from the reference map by orthology, which does not show that the pathway is active here.
Only part of this genome's gene assignments is listed here.
Class: Metabolism > Lipid metabolism

[Reactions]
- Palmitoyl-CoA => trans-Hexadec-2-enoyl-CoA. Palmitoyl-CoA + FAD <=> trans-Hexadec-2-enoyl-CoA + FADH2 (R01279, EC 1.3.8.8). Catalysed by long-chain-acyl-CoA dehydrogenase: acd (UNDYM_2388).
- Tetradecanoyl-CoA => trans-Tetradec-2-enoyl-CoA. Tetradecanoyl-CoA + FAD <=> trans-Tetradec-2-enoyl-CoA + FADH2 (R03990, EC 1.3.8.8). Catalysed by long-chain-acyl-CoA dehydrogenase: acd.
- Lauroyl-CoA => 2-trans-Dodecenoyl-CoA. Lauroyl-CoA + FAD <=> 2-trans-Dodecenoyl-CoA + FADH2 (R03857, EC 1.3.8.8). Catalysed by long-chain-acyl-CoA dehydrogenase: acd.
- Decanoyl-CoA => trans-Dec-2-enoyl-CoA. Decanoyl-CoA + FAD <=> trans-Dec-2-enoyl-CoA + FADH2 (R04754, EC 1.3.8.8). Catalysed by long-chain-acyl-CoA dehydrogenase: acd.
- Octanoyl-CoA => trans-Oct-2-enoyl-CoA. Octanoyl-CoA + FAD <=> trans-Oct-2-enoyl-CoA + FADH2 (R03777, EC 1.3.8.8). Catalysed by long-chain-acyl-CoA dehydrogenase: acd.
- Hexanoyl-CoA => trans-Hex-2-enoyl-CoA. Hexanoyl-CoA + FAD <=> trans-Hex-2-enoyl-CoA + FADH2 (R04751, EC 1.3.8.1, 1.3.8.8). Catalysed by butyryl-CoA dehydrogenase: acads (UNDYM_5382); long-chain-acyl-CoA dehydrogenase: acd.
- Butanoyl-CoA => Crotonoyl-CoA. Butanoyl-CoA + FAD <=> FADH2 + Crotonoyl-CoA (R01175, EC 1.3.8.1). Catalysed by butyryl-CoA dehydrogenase: acads.
- Hexadecanoic acid <=> Palmitoyl-CoA. ATP + Hexadecanoic acid + CoA <=> AMP + Palmitoyl-CoA + Diphosphate (R01280, EC 6.2.1.3). Catalysed by long-chain-fatty-acid---CoA ligase: fadD (UNDYM_3480).
- Glutaryl-CoA => Crotonoyl-CoA. Glutaryl-CoA + FAD <=> FADH2 + Crotonoyl-CoA + CO2 (R02487, EC 1.3.8.6). Catalysed by glutaryl-CoA dehydrogenase: gcdH (UNDYM_2177).
- Primary alcohol <=> Aldehyde. Primary alcohol + NAD+ <=> Aldehyde + NADH + H+ (R00623, EC 1.1.1.1). Catalysed by S-(hydroxymethyl)glutathione dehydrogenase / alcohol dehydrogenase: adhI (UNDYM_0351).
- Oxidized rubredoxin => Reduced rubredoxin. 2 Reduced rubredoxin + NAD+ + H+ <=> 2 Oxidized rubredoxin + NADH (R02000, EC 1.18.1.1). Catalysed by rubredoxin---NAD+ reductase: rubB (UNDYM_1929).

[Modules complete in this genome]
- beta-Oxidation, acyl-CoA synthesis (M00086)
- beta-Oxidation (M00087)
